# Metabolic pathways - Bacillus aerius (part 5 of 7)
KEGG pathway baei01100
Organism: Bacillus aerius (Prokaryotes > Bacteria > Bacilli > Bacillus)
Derived from the reference map by orthology, which does not show that the pathway is active here.

Further reactions
* 2-trans,6-trans-Farnesal <=> Farnesoic acid. 2-trans,6-trans-Farnesal + NAD+ + H2O <=> Farnesoic acid + NADH + H+ (R08146, EC 1.2.1.3). Catalysed by aldehyde dehydrogenase (NAD+): RE735_02070, RE735_10430.
* L-Threonine <=> 2-Oxobutanoate. L-Threonine <=> 2-Oxobutanoate + Ammonia (R00996, EC 4.3.1.19). Catalysed by threonine dehydratase: ilvA (RE735_10155).
* 7,8-Dihydroneopterin 3'-triphosphate <=> 6-Pyruvoyltetrahydropterin. 7,8-Dihydroneopterin 3'-triphosphate <=> 6-Pyruvoyltetrahydropterin + Triphosphate (R04286, EC 4.2.3.12). Catalysed by 6-pyruvoyltetrahydropterin/6-carboxytetrahydropterin synthase: RE735_00440, queD.
* Ammonia <=> L-Glutamine. ATP + L-Glutamate + Ammonia <=> ADP + Orthophosphate + L-Glutamine (R00253, EC 6.3.1.2). Catalysed by glutamine synthetase: glnA (RE735_11145).
* (2R)-3-Sulfolactate <=> 3-Sulfopyruvate. (2R)-3-Sulfolactate + NAD+ <=> 3-Sulfopyruvate + NADH + H+ (R07136, EC 1.1.1.37). Catalysed by malate dehydrogenase: mdh.
* 3-Sulfopyruvate <=> Sulfoacetaldehyde. 3-Sulfopyruvate <=> Sulfoacetaldehyde + CO2 (R05774, EC 4.1.1.79). Catalysed by sulfopyruvate decarboxylase subunit alpha: RE735_10815; sulfopyruvate decarboxylase subunit beta: RE735_10820.
* L-Arginine <=> L-Ornithine + Urea. L-Arginine + H2O <=> L-Ornithine + Urea (R00551, EC 3.5.3.1). Catalysed by arginase: rocF (RE735_18035).
* L-Aspartate 4-semialdehyde <=> L-2,4-Diaminobutanoate. L-Glutamate + L-Aspartate 4-semialdehyde <=> 2-Oxoglutarate + L-2,4-Diaminobutanoate (R06977, EC 2.6.1.76). Catalysed by diaminobutyrate-2-oxoglutarate transaminase: RE735_14145.
* Propanoyl-CoA <=> Propenoyl-CoA. Electron-transferring flavoprotein + Propanoyl-CoA <=> Reduced electron-transferring flavoprotein + Propenoyl-CoA (R04432, EC 1.3.8.1). Catalysed by butyryl-CoA dehydrogenase: RE735_02415.
* 3-Oxopropanoate <=> Acetyl-CoA. 3-Oxopropanoate + CoA + NAD+ <=> Acetyl-CoA + CO2 + NADH + H+ (R00705, EC 1.2.1.18, 1.2.1.27). Catalysed by malonate-semialdehyde dehydrogenase (acetylating) / methylmalonate-semialdehyde dehydrogenase: RE735_10785.
* 3-Oxopropanoate <=> Acetyl-CoA. 3-Oxopropanoate + CoA + NADP+ <=> Acetyl-CoA + CO2 + NADPH + H+ (R00706, EC 1.2.1.18). Catalysed by malonate-semialdehyde dehydrogenase (acetylating) / methylmalonate-semialdehyde dehydrogenase: RE735_10785.
* O-Phospho-L-homoserine <=> L-Threonine. O-Phospho-L-homoserine + H2O <=> L-Threonine + Orthophosphate (R01466, EC 4.2.3.1). Catalysed by threonine synthase: thrC (RE735_04470).
* L-Ribulose 5-phosphate <=> D-Xylulose 5-phosphate (R05850, EC 5.1.3.4). Catalysed by L-ribulose-5-phosphate 4-epimerase: RE735_08100.
* L-Serine <=> Pyruvate. L-Serine <=> Pyruvate + Ammonia (R00220, EC 4.3.1.17, 4.3.1.19). Catalysed by L-serine dehydratase: sdaAA (RE735_11910), sdaAB (RE735_11915); threonine dehydratase: ilvA.
* 3-Aminopropanal <=> beta-Alanine. 3-Aminopropanal + NAD+ + H2O <=> beta-Alanine + NADH + H+ (R00904, EC 1.2.1.3). Catalysed by aldehyde dehydrogenase (NAD+): RE735_02070, RE735_10430.
* D-Glucose 1-phosphate <=> CDP-glucose. CTP + D-Glucose 1-phosphate <=> Diphosphate + CDP-glucose (R00956, EC 2.7.7.33). Catalysed by glucose-1-phosphate cytidylyltransferase: rfbF (RE735_15820).
* Decaprenol phosphate + UDP-N-acetyl-D-glucosamine <=> GlcNAc-pyrophosphoryldecaprenol. UDP-N-acetyl-D-glucosamine + Decaprenol phosphate <=> UMP + GlcNAc-pyrophosphoryldecaprenol (R12075, EC 2.7.8.35). Catalysed by UDP-GlcNAc:undecaprenyl-phosphate/decaprenyl-phosphate GlcNAc-1-phosphate transferase: RE735_03115.
* S-Adenosyl-L-methionine <=> S-Adenosyl-L-homocysteine. S-Adenosyl-L-methionine + DNA cytosine <=> S-Adenosyl-L-homocysteine + 5-Methylcytosine in DNA (R04858, EC 2.1.1.37). Catalysed by DNA (cytosine-5)-methyltransferase 1: RE735_07720.
* 1D-myo-Inositol 3-phosphate <=> myo-Inositol. 1D-myo-Inositol 3-phosphate + H2O <=> myo-Inositol + Orthophosphate (R01187, EC 3.1.3.25). Catalysed by myo-inositol-1(or 4)-monophosphatase: RE735_12520.
* N4-Acetylaminobutanal <=> 4-Acetamidobutanoate. N4-Acetylaminobutanal + NAD+ + H2O <=> 4-Acetamidobutanoate + NADH + H+ (R05050, EC 1.2.1.3). Catalysed by aldehyde dehydrogenase (NAD+): RE735_02070, RE735_10430.
* UDP-alpha-D-galactose <=> UDP-glucose. UDP-glucose <=> UDP-alpha-D-galactose (R00291, EC 5.1.3.2). Catalysed by UDP-glucose 4-epimerase: galE (RE735_01945), RE735_03090.
* 1-Acyl-sn-glycerol 3-phosphate <=> Phosphatidate. Phosphatidate + CoA <=> 1-Acyl-sn-glycerol 3-phosphate + Acyl-CoA (R02241, EC 2.3.1.51). Catalysed by 1-acyl-sn-glycerol-3-phosphate acyltransferase: RE735_14715.
* [Lipoyl-carrier protein E2]-N6-octanoyl-L-lysine <=> Enzyme N6-(dihydrolipoyl)lysine. [Lipoyl-carrier protein E2]-N6-octanoyl-L-lysine + [Fe-S] cluster scaffold protein carrying a [4Fe-4S]2+ cluster + 2 S-Adenosyl-L-methionine + 2 Reduced [2Fe-2S] ferredoxin + 8 H+ <=> Enzyme N6-(dihydrolipoyl)lysine + [Fe-S] cluster scaffold protein + 2 Hydrogen sulfide + 4 Fe2+ + 2 L-Methionine + 2 5'-Deoxyadenosine + 2 Oxidized [2Fe-2S] ferredoxin (R12423, EC 2.8.1.8). Catalysed by lipoyl synthase: lipA.
* 2,5-Dioxopentanoate <=> 2-Oxoglutarate. 2,5-Dioxopentanoate + NADP+ + H2O <=> 2-Oxoglutarate + NADPH + H+ (R00264, EC 1.2.1.3). Catalysed by aldehyde dehydrogenase (NAD+): RE735_02070, RE735_10430.
* Benzyl alcohol <=> Benzaldehyde. Benzyl alcohol + NAD+ <=> Benzaldehyde + NADH + H+ (R01763, EC 1.1.1.90). Catalysed by aryl-alcohol dehydrogenase: RE735_13620.
* Pectin <=> Pectate. Pectin + n H2O <=> n Methanol + Pectate (R02362, EC 3.1.1.11). Catalysed by pectinesterase: RE735_10620.
* Phosphatidate <=> CDP-diacylglycerol. CTP + Phosphatidate <=> Diphosphate + CDP-diacylglycerol (R01799, EC 2.7.7.41). Catalysed by phosphatidate cytidylyltransferase: RE735_11570.
* Fe-coproporphyrin III <=> Heme. Fe-coproporphyrin III + 2 S-Adenosyl-L-methionine <=> Heme + 2 CO2 + 2 5'-Deoxyadenosine + 2 L-Methionine (R12002, EC 1.3.98.6). Catalysed by AdoMet-dependent heme synthase: RE735_09210.
* L-Arogenate <=> L-Phenylalanine. L-Arogenate <=> L-Phenylalanine + H2O + CO2 (R00691, EC 4.2.1.51). Catalysed by prephenate dehydratase: pheA.
* L-Glutamate 5-semialdehyde <=> L-Glutamate. L-Glutamate 5-semialdehyde + NADP+ + H2O <=> L-Glutamate + NADPH + H+ (R13148, EC 1.2.1.88). Catalysed by 1-pyrroline-5-carboxylate dehydrogenase: pruA (RE735_17305).
* D-Glucose 1-phosphate <=> D-Glucose 6-phosphate (R08639, EC 5.4.2.2). Catalysed by phosphoglucomutase: RE735_14790.
* UDP-N-acetyl-alpha-D-glucosamine <=> UDP-N-acetyl-D-mannosamine (R00420, EC 5.1.3.14). Catalysed by UDP-N-acetylglucosamine 2-epimerase (non-hydrolysing): wecB (RE735_03035).
* Hexadecanoic acid <=> Palmitoyl-CoA. ATP + Hexadecanoic acid + CoA <=> AMP + Palmitoyl-CoA + Diphosphate (R01280, EC 6.2.1.3). Catalysed by long-chain-fatty-acid---CoA ligase: RE735_06810, RE735_14395.
* D-Ribose 5-phosphate <=> 5-Phospho-alpha-D-ribose 1-diphosphate. ATP + D-Ribose 5-phosphate <=> AMP + 5-Phospho-alpha-D-ribose 1-diphosphate (R01049, EC 2.7.6.1). Catalysed by ribose-phosphate pyrophosphokinase: RE735_00175.
* D-Ribose 5-phosphate + D-Glyceraldehyde 3-phosphate + L-Glutamine <=> Pyridoxal phosphate. D-Ribose 5-phosphate + D-Glyceraldehyde 3-phosphate + L-Glutamine <=> Pyridoxal phosphate + L-Glutamate + 3 H2O + Orthophosphate (R10089, EC 4.3.3.6). Catalysed by pyridoxal 5'-phosphate synthase pdxS subunit: pdxS (RE735_00470); pyridoxal 5'-phosphate synthase pdxT subunit: pdxT (RE735_00465).
* 2-Oxoadipate <=> Glutaryl-CoA. 2-Oxoadipate + CoA + NAD+ <=> Glutaryl-CoA + CO2 + NADH + H+ (R01933, EC 1.2.1.-). Catalysed by dihydrolipoyl dehydrogenase: lpdA; 2-oxoglutarate dehydrogenase E2 component (dihydrolipoamide succinyltransferase): odhB.
* Cadaverine <=> N-Hydroxycadaverine. Cadaverine + FADH2 + Oxygen <=> N-Hydroxycadaverine + FAD + H2O (R13598, EC 1.14.13.-). Catalysed by putrescine/cadaverine/1,3-diaminopropane N-hydroxylase: RE735_14125.
* Malonyl-[acyl-carrier protein] + Hexadecanoyl-[acp] <=> 3-Oxostearoyl-[acp]. Hexadecanoyl-[acp] + Malonyl-[acyl-carrier protein] <=> 3-Oxostearoyl-[acp] + Acyl-carrier protein + CO2 (R07762, EC 2.3.1.179). Catalysed by 3-oxoacyl-[acyl-carrier-protein] synthase II: fabF.
* 3-Oxostearoyl-[acp] <=> (3R)-3-Hydroxyoctadecanoyl-[acyl-carrier protein]. 3-Oxostearoyl-[acp] + NADPH + H+ <=> (3R)-3-Hydroxyoctadecanoyl-[acyl-carrier protein] + NADP+ (R07763, EC 1.1.1.100). Catalysed by 3-oxoacyl-[acyl-carrier protein] reductase: RE735_06515, RE735_11370, fabG, RE735_12945.
* (3R)-3-Hydroxyoctadecanoyl-[acyl-carrier protein] <=> (2E)-Octadecenoyl-[acp]. (3R)-3-Hydroxyoctadecanoyl-[acyl-carrier protein] <=> (2E)-Octadecenoyl-[acp] + H2O (R07764, EC 2.3.1.-, 4.2.1.-). Catalysed by 3-hydroxyacyl-[acyl-carrier-protein] dehydratase: fabZ.
* (2E)-Octadecenoyl-[acp] <=> Octadecanoyl-[acyl-carrier protein]. (2E)-Octadecenoyl-[acp] + NADH + H+ <=> Octadecanoyl-[acyl-carrier protein] + NAD+ (R07765, EC 1.3.1.9). Catalysed by enoyl-[acyl-carrier protein] reductase I: fabI.
* Octanoic acid <=> [Lipoyl-carrier protein E2]-N6-octanoyl-L-lysine. ATP + Octanoic acid + Lipoyl-carrier protein E2 <=> [Lipoyl-carrier protein E2]-N6-octanoyl-L-lysine + AMP + Diphosphate (R12429, EC 6.3.1.20). Catalysed by lipoate---protein ligase: RE735_14400.
* CoA <=> Acyl-carrier protein. CoA + Apo-[acyl-carrier protein] <=> Adenosine 3',5'-bisphosphate + Acyl-carrier protein (R01625, EC 2.7.8.-). Catalysed by 4'-phosphopantetheinyl transferase: RE735_17165.
* Butanoyl-CoA <=> Acetoacetyl-CoA. Butanoyl-CoA + Acetoacetate <=> Butanoic acid + Acetoacetyl-CoA (R01365, EC 2.8.3.9). Catalysed by acetate CoA/acetoacetate CoA-transferase alpha subunit: RE735_16030; acetate CoA/acetoacetate CoA-transferase beta subunit: RE735_16025.
* Acetoacetyl-CoA <=> Acetoacetate. Acetoacetyl-CoA + Acetate <=> Acetoacetate + Acetyl-CoA (R01359, EC 2.8.3.8). Catalysed by acetate CoA/acetoacetate CoA-transferase alpha subunit: RE735_16030; acetate CoA/acetoacetate CoA-transferase beta subunit: RE735_16025.
* Acetoacetyl-CoA <=> (S)-3-Hydroxybutanoyl-CoA. (S)-3-Hydroxybutanoyl-CoA + NADP+ <=> Acetoacetyl-CoA + NADPH + H+ (R01976, EC 1.1.1.157). Catalysed by 3-hydroxybutyryl-CoA dehydrogenase: RE735_02405.
* 3-Oxopropanoate <=> beta-Alanine. beta-Alanine + 2-Oxoglutarate <=> 3-Oxopropanoate + L-Glutamate (R00908, EC 2.6.1.19). Catalysed by 4-aminobutyrate aminotransferase / (S)-3-amino-2-methylpropionate transaminase / 5-aminovalerate transaminase: gabT.
* Propanoyl-CoA <=> Propanoyl phosphate. Propanoyl-CoA + Orthophosphate <=> Propanoyl phosphate + CoA (R00921, EC 2.3.1.8). Catalysed by phosphate acetyltransferase: pta.
* Propanoyl-CoA <=> 2-Methylacetoacetyl-CoA. Propanoyl-CoA + Acetyl-CoA <=> CoA + 2-Methylacetoacetyl-CoA (R00927, EC 2.3.1.16). Catalysed by acetyl-CoA acyltransferase: RE735_04240.
* Propanoyl-CoA <=> Enzyme N6-(S-propyldihydrolipoyl)lysine. Propanoyl-CoA + Enzyme N6-(dihydrolipoyl)lysine <=> CoA + Enzyme N6-(S-propyldihydrolipoyl)lysine (R10998, EC 2.3.1.168). Catalysed by 2-oxoisovalerate dehydrogenase E2 component (dihydrolipoyl transacylase): RE735_08990.
* Fumarate <=> L-Aspartate. L-Aspartate <=> Fumarate + Ammonia (R00490, EC 4.3.1.1). Catalysed by aspartate ammonia-lyase: aspA (RE735_01595), aspA (RE735_03925).
* L-Glutamate <=> L-Glutamine. L-Glutamine + H2O <=> L-Glutamate + Ammonia (R00256, EC 3.5.1.2, 6.3.5.5). Catalysed by glutaminase: glsA (RE735_12465), RE735_17610; carbamoyl-phosphate synthase large subunit: carB, RE735_14000; carbamoyl-phosphate synthase small subunit: RE735_12090, RE735_14005; phosphoribosylformylglycinamidine synthase subunit PurQ / glutaminase: purQ.
* 2-Oxoglutaramate <=> 2-Oxoglutarate. 2-Oxoglutaramate + H2O <=> 2-Oxoglutarate + Ammonia (R00269, EC 3.5.1.3). Catalysed by omega-amidase: RE735_17330.
* L-Glutamate <=> D-Glutamate (R00260, EC 5.1.1.3). Catalysed by glutamate racemase: racE (RE735_06905).
* 2-Oxoglutarate <=> L-Glutamate. 2 L-Glutamate + NADP+ <=> L-Glutamine + 2-Oxoglutarate + NADPH + H+ (R00114, EC 1.4.1.13). Catalysed by glutamate synthase (NADPH) large chain: gltB; glutamate synthase (NADPH) small chain: gltD.
* L-Glutamate <=> (S)-1-Pyrroline-5-carboxylate. (S)-1-Pyrroline-5-carboxylate + NAD+ + 2 H2O <=> L-Glutamate + NADH + H+ (R00707, EC 1.2.1.88). Catalysed by 1-pyrroline-5-carboxylate dehydrogenase: pruA.
* 2-Oxoglutarate <=> L-Glutamate. L-Glutamate + NAD+ + H2O <=> 2-Oxoglutarate + Ammonia + NADH + H+ (R00243, EC 1.4.1.2). Catalysed by glutamate dehydrogenase: RE735_09570.
* Glyoxylate <=> Glycolate. Glycolate + NADP+ <=> Glyoxylate + NADPH + H+ (R00465, EC 1.1.1.79). Catalysed by glyoxylate/hydroxypyruvate/2-ketogluconate reductase: RE735_03550.
* L-erythro-4-Hydroxyglutamate <=> L-1-Pyrroline-3-hydroxy-5-carboxylate. L-1-Pyrroline-3-hydroxy-5-carboxylate + NAD+ + 2 H2O <=> L-erythro-4-Hydroxyglutamate + NADH + H+ (R04444, EC 1.2.1.88). Catalysed by 1-pyrroline-5-carboxylate dehydrogenase: pruA.
* L-erythro-4-Hydroxyglutamate <=> L-1-Pyrroline-3-hydroxy-5-carboxylate. L-1-Pyrroline-3-hydroxy-5-carboxylate + NADP+ + 2 H2O <=> L-erythro-4-Hydroxyglutamate + NADPH + H+ (R04445, EC 1.2.1.88). Catalysed by 1-pyrroline-5-carboxylate dehydrogenase: pruA.
* L-erythro-4-Hydroxyglutamate <=> L-4-Hydroxyglutamate semialdehyde. L-erythro-4-Hydroxyglutamate + NADH + H+ <=> L-4-Hydroxyglutamate semialdehyde + NAD+ + H2O (R05051, EC 1.2.1.88). Catalysed by 1-pyrroline-5-carboxylate dehydrogenase: pruA.
* (4R)-4-Hydroxy-2-oxoglutarate <=> L-erythro-4-Hydroxyglutamate. D-Aspartate + (4R)-4-Hydroxy-2-oxoglutarate <=> Oxaloacetate + L-erythro-4-Hydroxyglutamate (R05053, EC 2.6.1.21). Catalysed by D-alanine transaminase: dat (RE735_14655).
* Pyridoxine <=> Pyridoxine phosphate. ATP + Pyridoxine <=> ADP + Pyridoxine phosphate (R01909, EC 2.7.1.35). Catalysed by pyridoxine kinase: RE735_02050.
* Glycine <=> L-2-Amino-3-oxobutanoic acid. Acetyl-CoA + Glycine <=> CoA + L-2-Amino-3-oxobutanoic acid (R00371, EC 2.3.1.29). Catalysed by glycine C-acetyltransferase: RE735_11305.
* L-Threonine <=> L-2-Amino-3-oxobutanoic acid. L-Threonine + NAD+ <=> L-2-Amino-3-oxobutanoic acid + NADH + H+ (R01465, EC 1.1.1.103). Catalysed by threonine 3-dehydrogenase: tdh (RE735_11310).
* Acetate <=> Acetyl adenylate. ATP + Acetate <=> Diphosphate + Acetyl adenylate (R00316, EC 6.2.1.1). Catalysed by acetyl-CoA synthetase: acsA, RE735_06375, RE735_10745.
* Acetyl adenylate <=> Acetyl-CoA. Acetyl adenylate + CoA <=> AMP + Acetyl-CoA (R00236, EC 6.2.1.1). Catalysed by acetyl-CoA synthetase: acsA, RE735_06375, RE735_10745.
* Acetaldehyde <=> Acetate. Acetaldehyde + NAD+ + H2O <=> Acetate + NADH + H+ (R00710, EC 1.2.1.3). Catalysed by aldehyde dehydrogenase (NAD+): RE735_02070, RE735_10430.
* Acetyl phosphate <=> Acetate. Acetyl phosphate + H2O <=> Acetate + Orthophosphate (R00317, EC 3.6.1.7). Catalysed by acylphosphatase: RE735_15655.
* Pyruvate <=> Acetyl-CoA. Pyruvate + CoA + NAD+ <=> Acetyl-CoA + CO2 + NADH + H+ (R00209, EC 1.2.1.104). Catalysed by pyruvate dehydrogenase E1 component subunit alpha: pdhA (RE735_12570); pyruvate dehydrogenase E1 component subunit beta: pdhB (RE735_12565); dihydrolipoyl dehydrogenase: lpdA; pyruvate dehydrogenase E2 component (dihydrolipoyllysine-residue acetyltransferase): RE735_12560, RE735_13480.
* Pyruvate <=> (S)-Lactate. (S)-Lactate + NAD+ <=> Pyruvate + NADH + H+ (R00703, EC 1.1.1.27). Catalysed by L-lactate dehydrogenase: RE735_17430.
* Pyruvate <=> L-Cysteine. L-Cysteine + H2O <=> Hydrogen sulfide + Pyruvate + Ammonia (R00782, EC 4.4.1.1, 4.4.1.13). Catalysed by cysteine-S-conjugate beta-lyase: metC; cysteine-S-conjugate beta-lyase: RE735_04825; cystathionine gamma-lyase / homocysteine desulfhydrase: RE735_07970.
* L-Cystine <=> Thiocysteine. L-Cystine + H2O <=> Pyruvate + Ammonia + Thiocysteine (R02408, EC 4.4.1.1, 4.4.1.13). Catalysed by cysteine-S-conjugate beta-lyase: metC; cysteine-S-conjugate beta-lyase: RE735_04825; cystathionine gamma-lyase / homocysteine desulfhydrase: RE735_07970.
* Pyruvate <=> D-Alanine. D-Alanine + 2-Oxoglutarate <=> Pyruvate + D-Glutamate (R01148, EC 2.6.1.21). Catalysed by D-alanine transaminase: dat.
* D-Alanine <=> D-Alanyl-D-alanine. ATP + 2 D-Alanine <=> ADP + Orthophosphate + D-Alanyl-D-alanine (R01150, EC 6.3.2.4). Catalysed by D-alanine-D-alanine ligase: RE735_16745.
* D-Alanine <=> O-D-Alanyl-poly(ribitol phosphate). ATP + D-Alanine + Poly(ribitol phosphate) <=> AMP + Diphosphate + O-D-Alanyl-poly(ribitol phosphate) (R02718, EC 6.1.1.13). Catalysed by D-alanine--poly(phosphoribitol) ligase subunit 1: dltA (RE735_07095); D-alanine--poly(phosphoribitol) ligase subunit 2: dltC (RE735_07105).
* Pyruvate <=> D-Alanine. D-Amino acid + Pyruvate <=> 2-Oxo acid + D-Alanine (R01344, EC 2.6.1.21). Catalysed by D-alanine transaminase: dat.
* L-Cysteine + [Enzyme]-cysteine <=> [Enzyme]-S-sulfanylcysteine. [Enzyme]-cysteine + L-Cysteine <=> [Enzyme]-S-sulfanylcysteine + L-Alanine (R07460, EC 2.8.1.7). Catalysed by cysteine desulfurase: RE735_06360, RE735_07350, RE735_07525.
* Taurine <=> Sulfoacetaldehyde. Taurine + Pyruvate <=> Sulfoacetaldehyde + L-Alanine (R05652, EC 2.6.1.77). Catalysed by taurine-pyruvate aminotransferase: RE735_14815.
* Phosphoenolpyruvate <=> Pyruvate. Nucleoside triphosphate + Pyruvate <=> NDP + Phosphoenolpyruvate (R02320, EC 2.7.1.40). Catalysed by pyruvate kinase: pyk.
* Oxaloacetate <=> L-Aspartate. L-Aspartate + H2O + Oxygen <=> Oxaloacetate + Ammonia + Hydrogen peroxide (R00357, EC 1.4.3.16). Catalysed by L-aspartate oxidase: nadB.
* Glyoxylate <=> Glycolate. Glycolate + NAD+ <=> Glyoxylate + NADH + H+ (R00717, EC 1.1.1.26). Catalysed by glyoxylate reductase: RE735_04460.
* 2-Oxoglutarate <=> Succinyl-CoA. 2-Oxoglutarate + CoA + NAD+ <=> Succinyl-CoA + CO2 + NADH + H+ (R08549, EC 1.2.1.105). Catalysed by 2-oxoglutarate dehydrogenase E1 component: sucA; dihydrolipoyl dehydrogenase: lpdA; 2-oxoglutarate dehydrogenase E2 component (dihydrolipoamide succinyltransferase): odhB.
* D-Glutamate <=> D-Glutamine. D-Glutamine + H2O <=> D-Glutamate + Ammonia (R01579, EC 3.5.1.2). Catalysed by glutaminase: glsA, RE735_17610; phosphoribosylformylglycinamidine synthase subunit PurQ / glutaminase: purQ.
* 5'-Methylthioadenosine <=> 5'-S-Methyl-5'-thioinosine. 5'-Methylthioadenosine + H2O <=> 5'-S-Methyl-5'-thioinosine + Ammonia (R09660, EC 3.5.4.31). Catalysed by 5-methylthioadenosine/S-adenosylhomocysteine deaminase: RE735_06405.
* 2-Hydroxy-6-oxoocta-2,4,7-trienoate <=> 3-Vinylcatechol. 3-Vinylcatechol + Oxygen <=> 2-Hydroxy-6-oxoocta-2,4,7-trienoate (R05404, EC 1.13.11.2). Catalysed by catechol 2,3-dioxygenase: RE735_01675.
* 2-Methylpropanoyl-CoA <=> 2-Methylprop-2-enoyl-CoA. 2-Methylpropanoyl-CoA + Acceptor <=> 2-Methylprop-2-enoyl-CoA + Reduced acceptor (R02661, EC 1.3.8.1). Catalysed by butyryl-CoA dehydrogenase: RE735_02415.
* (S)-Methylmalonate semialdehyde <=> Propanoyl-CoA. (S)-Methylmalonate semialdehyde + CoA + NAD+ <=> Propanoyl-CoA + CO2 + NADH + H+ (R00935, EC 1.2.1.27). Catalysed by malonate-semialdehyde dehydrogenase (acetylating) / methylmalonate-semialdehyde dehydrogenase: RE735_10785.
* (S)-Methylmalonate semialdehyde <=> Methylmalonate. (S)-Methylmalonate semialdehyde + NAD+ + H2O <=> Methylmalonate + NADH + H+ (R03869, EC 1.2.1.3). Catalysed by aldehyde dehydrogenase (NAD+): RE735_02070, RE735_10430.
* (S)-Methylmalonate semialdehyde <=> L-3-Aminoisobutanoate. L-3-Aminoisobutanoate + 2-Oxoglutarate <=> (S)-Methylmalonate semialdehyde + L-Glutamate (R04188, EC 2.6.1.22). Catalysed by 4-aminobutyrate aminotransferase / (S)-3-amino-2-methylpropionate transaminase / 5-aminovalerate transaminase: gabT.
* 2-Methylpropanoyl-CoA <=> [Dihydrolipoyllysine-residue (2-methylpropanoyl)transferase] S-(2-methylpropanoyl)dihydrolipoyllysine. 2-Methylpropanoyl-CoA + Enzyme N6-(dihydrolipoyl)lysine <=> CoA + [Dihydrolipoyllysine-residue (2-methylpropanoyl)transferase] S-(2-methylpropanoyl)dihydrolipoyllysine (R02662, EC 2.3.1.168). Catalysed by 2-oxoisovalerate dehydrogenase E2 component (dihydrolipoyl transacylase): RE735_08990.
* D-Phenylalanine <=> Phenylpyruvate. D-Phenylalanine + 2-Oxoglutarate <=> Phenylpyruvate + D-Glutamate (R01582, EC 2.6.1.21). Catalysed by D-alanine transaminase: dat.
* 2-Phenylacetamide <=> Phenylacetic acid. 2-Phenylacetamide + H2O <=> Phenylacetic acid + Ammonia (R02540, EC 3.5.1.4). Catalysed by amidase: RE735_17650.
* Itaconate <=> Itaconyl-CoA. ATP + Itaconate + CoA <=> ADP + Orthophosphate + Itaconyl-CoA (R02404, EC 6.2.1.5). Catalysed by succinyl-CoA synthetase alpha subunit: sucD; succinyl-CoA synthetase beta subunit: sucC.
* Glycerone phosphate <=> Methylglyoxal. Glycerone phosphate <=> Methylglyoxal + Orthophosphate (R01016, EC 4.2.3.3). Catalysed by methylglyoxal synthase: mgsA (RE735_09820).
* GTP <=> Guanosine 3'-diphosphate 5'-triphosphate. ATP + GTP <=> AMP + Guanosine 3'-diphosphate 5'-triphosphate (R00429, EC 2.7.6.5). Catalysed by GTP diphosphokinase / guanosine-3',5'-bis(diphosphate) 3'-diphosphatase: RE735_07475; GTP pyrophosphokinase: RE735_01800, RE735_13800.
* Guanosine 3',5'-bis(diphosphate) <=> GDP. Guanosine 3',5'-bis(diphosphate) + H2O <=> GDP + Diphosphate (R00336, EC 3.1.7.2). Catalysed by GTP diphosphokinase / guanosine-3',5'-bis(diphosphate) 3'-diphosphatase: RE735_07475.
* GDP <=> GTP. GTP + Pyruvate <=> GDP + Phosphoenolpyruvate (R00430, EC 2.7.1.40). Catalysed by pyruvate kinase: pyk.
* Guanine <=> GMP. GMP + Diphosphate <=> Guanine + 5-Phospho-alpha-D-ribose 1-diphosphate (R01229, EC 2.4.2.22, 2.4.2.8). Catalysed by hypoxanthine phosphoribosyltransferase: hpt (RE735_00080); xanthine phosphoribosyltransferase: xpt (RE735_10000).
* Xanthine <=> Xanthosine 5'-phosphate. Xanthosine 5'-phosphate + Diphosphate <=> Xanthine + 5-Phospho-alpha-D-ribose 1-diphosphate (R02142, EC 2.4.2.22, 2.4.2.8). Catalysed by hypoxanthine phosphoribosyltransferase: hpt; xanthine phosphoribosyltransferase: xpt.
* Xanthosine 5'-phosphate <=> Xanthosine. Xanthosine 5'-phosphate + H2O <=> Xanthosine + Orthophosphate (R02719, EC 3.1.3.5). Catalysed by 2',3'-cyclic-nucleotide 2'-phosphodiesterase / 3'-nucleotidase / 5'-nucleotidase: RE735_15575.
* Xanthosine <=> Xanthine. Xanthosine + Orthophosphate <=> Xanthine + alpha-D-Ribose 1-phosphate (R02297, EC 2.4.2.1). Catalysed by purine-nucleoside phosphorylase: RE735_09320; purine-nucleoside phosphorylase: deoD.
* dGTP <=> dGMP. dGTP + H2O <=> dGMP + Diphosphate (R01855, EC 3.6.1.-). Catalysed by XTP/dITP diphosphohydrolase: RE735_06920.
* Deoxyguanosine <=> dGMP. ATP + Deoxyguanosine <=> ADP + dGMP (R01967, EC 2.7.1.113). Catalysed by deoxyguanosine kinase: RE735_00385.
* Deoxyguanosine <=> dGMP. dGMP + H2O <=> Deoxyguanosine + Orthophosphate (R01968, EC 3.1.3.5). Catalysed by 2',3'-cyclic-nucleotide 2'-phosphodiesterase / 3'-nucleotidase / 5'-nucleotidase: RE735_15575.
* Deoxyguanosine <=> Guanine. Deoxyguanosine + Orthophosphate <=> Guanine + 2-Deoxy-D-ribose 1-phosphate (R01969, EC 2.4.2.1). Catalysed by purine-nucleoside phosphorylase: RE735_09320; purine-nucleoside phosphorylase: deoD.
* Dihydrofolate <=> Folate. Dihydrofolate + NAD+ <=> Folate + NADH + H+ (R02235, EC 1.5.1.3). Catalysed by dihydrofolate reductase: RE735_10135.
* Folate <=> Tetrahydrofolate. Tetrahydrofolate + 2 NAD+ <=> Folate + 2 NADH + 2 H+ (R00937, EC 1.5.1.3). Catalysed by dihydrofolate reductase: RE735_10135.
* Tetrahydrofolate <=> 10-Formyltetrahydrofolate. 10-Formyltetrahydrofolate + H2O <=> Formate + Tetrahydrofolate (R00944, EC 3.5.1.10). Catalysed by formyltetrahydrofolate deformylase: purU (RE735_13330).
* Folinic acid <=> 5,10-Methenyltetrahydrofolate. ATP + Folinic acid + H+ <=> ADP + Orthophosphate + 5,10-Methenyltetrahydrofolate (R02301, EC 6.3.3.2). Catalysed by 5-formyltetrahydrofolate cyclo-ligase: RE735_08595.
* Tetrahydrofolate <=> 10-Formyltetrahydrofolate. L-Methionyl-tRNA + 10-Formyltetrahydrofolate <=> Tetrahydrofolate + N-Formylmethionyl-tRNA (R03940, EC 2.1.2.9). Catalysed by methionyl-tRNA formyltransferase: fmt (RE735_11975).
* Tetrahydrofolate <=> 5,10-Methenyltetrahydrofolate. 5'-Phosphoribosylglycinamide + 5,10-Methenyltetrahydrofolate + H2O <=> 5'-Phosphoribosyl-N-formylglycinamide + Tetrahydrofolate (R04326, EC 2.1.2.2). Catalysed by phosphoribosylglycinamide formyltransferase 1: purN.
* Folate <=> Tetrahydrofolate. Tetrahydrofolate + 2 NADP+ <=> Folate + 2 NADPH + 2 H+ (R00940, EC 1.5.1.3). Catalysed by dihydrofolate reductase: RE735_10135.
* Dihydrofolate <=> Folate. Dihydrofolate + NADP+ <=> Folate + NADPH + H+ (R02236, EC 1.5.1.3). Catalysed by dihydrofolate reductase: RE735_10135.
* L-Methionine <=> Methanethiol. O-Acetyl-L-homoserine + Methanethiol <=> L-Methionine + Acetate (R00651, EC 2.5.1.49). Catalysed by O-acetylhomoserine (thiol)-lyase: RE735_15025.
* P1,P4-Bis(5'-adenosyl)tetraphosphate <=> ADP. P1,P4-Bis(5'-adenosyl)tetraphosphate + H2O <=> 2 ADP (R00125, EC 3.6.1.41). Catalysed by bis(5'-nucleosyl)-tetraphosphatase (symmetrical): yqeK (RE735_08215).
* Adenosine <=> Adenine. Adenosine + Orthophosphate <=> Adenine + alpha-D-Ribose 1-phosphate (R01561, EC 2.4.2.1). Catalysed by purine-nucleoside phosphorylase: RE735_09320; purine-nucleoside phosphorylase: deoD; purine-nucleoside/S-methyl-5'-thioadenosine phosphorylase / adenosine deaminase: pgeF.
* AMP <=> Adenine. AMP + Diphosphate <=> Adenine + 5-Phospho-alpha-D-ribose 1-diphosphate (R00190, EC 2.4.2.7). Catalysed by adenine phosphoribosyltransferase: RE735_07470.
* dATP <=> dADP. dATP + Pyruvate <=> dADP + Phosphoenolpyruvate (R01138, EC 2.7.1.40). Catalysed by pyruvate kinase: pyk.
* dADP <=> dAMP. ATP + dAMP <=> ADP + dADP (R01547, EC 2.7.4.3). Catalysed by adenylate kinase: RE735_18265.
* dAMP <=> Deoxyadenosine. dAMP + H2O <=> Deoxyadenosine + Orthophosphate (R02088, EC 3.1.3.5). Catalysed by 2',3'-cyclic-nucleotide 2'-phosphodiesterase / 3'-nucleotidase / 5'-nucleotidase: RE735_15575.
* Deoxyadenosine <=> Adenine. Deoxyadenosine + Orthophosphate <=> Adenine + 2-Deoxy-D-ribose 1-phosphate (R02557, EC 2.4.2.1). Catalysed by purine-nucleoside phosphorylase: RE735_09320; purine-nucleoside phosphorylase: deoD.
* dAMP <=> Deoxyadenosine. ATP + Deoxyadenosine <=> ADP + dAMP (R02089, EC 2.7.1.76). Catalysed by deoxyadenosine/deoxycytidine kinase: RE735_00390.
* Methanesulfonic acid <=> Sulfite. Methanesulfonic acid + Reduced FMN + Oxygen <=> FMN + Sulfite + H2O + Formaldehyde (R10206, EC 1.14.14.34, 1.14.14.5). Catalysed by FMN reductase: ssuE (RE735_02310); alkanesulfonate monooxygenase: ssuD (RE735_15000).
* L-Methionine <=> L-Methionine S-oxide. L-Methionine + Thioredoxin disulfide + H2O <=> L-Methionine S-oxide + Thioredoxin (R02025, EC 1.8.4.14). Catalysed by L-methionine (R)-S-oxide reductase: RE735_06330.
* Cob(I)yrinate a,c diamide <=> Adenosyl cobyrinate a,c diamide. Cob(I)yrinate a,c diamide + ATP <=> Adenosyl cobyrinate a,c diamide + Triphosphate (R05220, EC 2.5.1.17). Catalysed by cob(I)alamin adenosyltransferase: RE735_04110.
* 1-(5'-Phosphoribosyl)-5-amino-4-imidazolecarboxamide <=> 5-Amino-4-imidazolecarboxyamide. 1-(5'-Phosphoribosyl)-5-amino-4-imidazolecarboxamide + Diphosphate <=> 5-Amino-4-imidazolecarboxyamide + 5-Phospho-alpha-D-ribose 1-diphosphate (R04378, EC 2.4.2.7). Catalysed by adenine phosphoribosyltransferase: RE735_07470.
* Hypoxanthine <=> Adenine. Adenine + H2O <=> Hypoxanthine + Ammonia (R01244, EC 3.5.4.2). Catalysed by adenine deaminase: ade (RE735_12605), RE735_16010.
* Hypoxanthine <=> Deoxyinosine. Deoxyinosine + Orthophosphate <=> Hypoxanthine + 2-Deoxy-D-ribose 1-phosphate (R02748, EC 2.4.2.1). Catalysed by purine-nucleoside phosphorylase: RE735_09320; purine-nucleoside phosphorylase: deoD.
* IMP <=> Hypoxanthine. IMP + Diphosphate <=> Hypoxanthine + 5-Phospho-alpha-D-ribose 1-diphosphate (R01132, EC 2.4.2.8). Catalysed by hypoxanthine phosphoribosyltransferase: hpt.
* Dimethylallyl diphosphate <=> tRNA containing 6-isopentenyladenosine. Dimethylallyl diphosphate + tRNA adenine <=> Diphosphate + tRNA containing 6-isopentenyladenosine (R01122, EC 2.5.1.75). Catalysed by tRNA dimethylallyltransferase: miaA (RE735_11210).
* 3-Methyl-2-oxobutanoic acid <=> L-Valine. L-Valine + H2O + NAD+ <=> 3-Methyl-2-oxobutanoic acid + Ammonia + NADH + H+ (R01434, EC 1.4.1.9). Catalysed by leucine dehydrogenase: bcd (RE735_08965).
* 3-Methyl-2-oxobutanoic acid <=> [Dihydrolipoyllysine-residue (2-methylpropanoyl)transferase] S-(2-methylpropanoyl)dihydrolipoyllysine. 3-Methyl-2-oxobutanoic acid + Enzyme N6-(lipoyl)lysine <=> [Dihydrolipoyllysine-residue (2-methylpropanoyl)transferase] S-(2-methylpropanoyl)dihydrolipoyllysine + CO2 (R01701, EC 1.2.4.4). Catalysed by 2-oxoisovalerate dehydrogenase E1 component subunit alpha: RE735_08980; 2-oxoisovalerate dehydrogenase E1 component subunit beta: RE735_08985.
